factor 430 biosynthesis in an organism or community that the file does not name
Subsystem of ecoli_k12-draft (kshitijtandon/fisabio-gapseq-workshop), a genome-scale metabolic model of an organism or community that the file does not name. It holds 4 reactions and 1 gene.

1. S-Adenosyl-L-methionine:uroporphyrin-III C-methyltransferase (rxn02287_c0), EC 2.1.1.107
   2 S-Adenosyl-L-methionine + UroporphyrinogenIII <=> H+ + 2 S-Adenosyl-homocysteine + Precorrin 2  (cytosol)
   Genes: NP_417827.1
   KEGG R03194; MetaNetX MNXR105137

2. S-adenosyl-L-methionine:uroporphyrinogen-III C-methyltransferase (rxn05005_c0), EC 2.1.1.107
   S-Adenosyl-L-methionine + UroporphyrinogenIII <=> H+ + S-Adenosyl-homocysteine + Precorrin 1  (cytosol)
   Genes: NP_417827.1
   KEGG R07237; MetaNetX MNXR110922

3. S-adenosyl-L-methionine:precorrin-1 C-methyltransferase (rxn05006_c0), EC 2.1.1.107
   S-Adenosyl-L-methionine + Precorrin 1 <=> S-Adenosyl-homocysteine + Precorrin 2  (cytosol)
   Genes: NP_417827.1
   KEGG R07238; MetaNetX MNXR110923

4. S-Adenosyl-L-methionine:uroporphyrin-III C-methyltransferase (rxn02774_c0), EC 1.3.1.76
   NAD + Precorrin 2 => 2 H+ + NADH + Sirohydrochlorin  (cytosol)
   Genes: NP_417827.1
   KEGG R03947; MetaNetX MNXR104373